Valine, leucine and isoleucine degradation in an organism or community that the file does not name
Subsystem of SRR9219993.asm1 (Gibbons-Lab/2021_microbiome_course_data), a genome-scale metabolic model of an organism or community that the file does not name. It holds 12 reactions and 17 genes.
The model file names no subsystems; reactions are grouped by the subsystem or pathway that their identifiers have in BiGG, VMH, KEGG or MetaCyc, so a group may be only a fragment of its pathway.

- 3-Methylbut-2-enoyl-CoA + ATP + Bicarbonate → 3-Methylglutaconyl-CoA + ADP + H+ + Phosphate in the cytosol. Methylcrotonoyl-CoA carboxylase (EC 6.4.1.4), encoded by k141_2783_28.
- 3-Methylglutaconyl-CoA + H2O ⇌ Hydroxymethylglutaryl CoA in the cytosol. Methylglutaconyl-CoA hydratase (EC 4.2.1.18), encoded by k141_152_17 or k141_621_45.
- 3-Methylbut-2-enoyl-CoA + ATP + Bicarbonate → 3-Methylglutaconyl-CoA + ADP + Phosphate + H+ in the cytosol. MCTC_1, encoded by k141_1330_4.
- 4-Methyl-2-oxopentanoate + CoA + NAD+ ⇌ CO2 + Isovaleryl-CoA + NADH in the cytosol. 2-oxoisovalerate dehydrogenase (acylating; 4-methyl-2-oxopentaoate) (EC 1.2.1.25), encoded by k141_1315_148 or k141_1346_231 or (k141_1346_231 and k141_1346_232).
- 3-Methyl-2-oxobutanoate + CoA + NAD+ → CO2 + Isobutyryl-CoA + NADH in the cytosol. 2-oxoisovalerate dehydrogenase (acylating; 3-methyl-2-oxobutanoate) (EC 1.2.1.25), encoded by k141_1315_148 or k141_1346_231 or (k141_1346_231 and k141_1346_232).
- FAD + Isobutyryl-CoA ⇌ 2-Methylprop-2-enoyl-CoA + FADH2 in the cytosol. R02661, encoded by k141_2916_77.
- 2-Methylprop-2-enoyl-CoA + H2O → (S)-3-Hydroxyisobutyryl-CoA in the cytosol. 3-hydroxyacyl-CoA dehydratase (3-hydroxyisobutyryl-CoA) (mitochondria) (EC 4.2.1.17), encoded by k141_1346_153 or k141_152_17 or k141_621_45.
- (S)-3-Methyl-2-oxopentanoate + CoA + NAD+ → 2-Methylbutanoyl-CoA + CO2 + NADH in the cytosol. 2-oxoisovalerate dehydrogenase (acylating; 3-methyl-2-oxopentanoate) (EC 1.2.1.25), encoded by k141_1315_148 or k141_1346_231 or (k141_1346_231 and k141_1346_232).
- 2-Methylbutanoyl-CoA + FAD → Trans-2-Methylbut-2-enoyl-CoA + FADH2 in the cytosol. 2-oxoisovalerate dehydrogenase (acylating; 3-methyl-2-oxopentanoate) (EC 1.3.99.3), encoded by k141_2916_77.
- Trans-2-Methylbut-2-enoyl-CoA + H2O → (S)-3-Hydroxy-2-methylbutyryl-CoA in the cytosol. 2 Methylprop 2 enoyl CoA  2 Methylbut 2 enoyl CoA (EC 4.2.1.17), encoded by k141_1346_153 or k141_152_17 or k141_532_72 or k141_621_45.
- (S)-3-Hydroxy-2-methylbutyryl-CoA + NAD+ ⇌ 2-Methyl-3-acetoacetyl-CoA + H+ + NADH in the cytosol. 3 hydroxyacyl CoA dehydrogenase  2 Methylacetoacetyl CoA (EC 1.1.1.178, 1.1.1.35), encoded by k141_1315_135 or k141_3169_68 or k141_814_23.
- 2-Methyl-3-acetoacetyl-CoA + CoA → Acetyl-CoA + Propanoyl-CoA in the cytosol. 2-Methylacetyl-CoA thiolase (EC 2.3.1.16, 2.3.1.9), encoded by k141_152_98 or k141_1689_3 or k141_3640_31 or k141_814_22.

Genes: k141_2916_77, k141_1346_153, k141_152_17, k141_621_45, k141_532_72, k141_1315_135, k141_3169_68, k141_814_23, k141_152_98, k141_1689_3, k141_3640_31, k141_814_22, k141_2783_28, k141_1330_4, k141_1315_148, k141_1346_231, k141_1346_232